# Metabolic pathways - Dendrobates tinctorius (dyeing poison frog) (part 3 of 12)
KEGG pathway dtc01100
Organism: Dendrobates tinctorius (dyeing poison frog) (Eukaryotes > Animals > Amphibians > Anura)
Genes are placed on KEGG's reference pathway by orthology. The organism may not use every step.

beta-Oxidation, peroxisome, VLCFA (module M00861, complete in this genome)
4. (6Z,9Z,12Z,15Z,18Z,21Z)-3-Oxotetracosahexaenoyl-CoA => (4Z,7Z,10Z,13Z,16Z,19Z)-Docosahexaenoyl-CoA. (4Z,7Z,10Z,13Z,16Z,19Z)-Docosahexaenoyl-CoA + Acetyl-CoA <=> CoA + (6Z,9Z,12Z,15Z,18Z,21Z)-3-Oxotetracosahexaenoyl-CoA (R07937, EC 2.3.1.16). Catalysed by acetyl-CoA acyltransferase 1: ACAA1.
5. New starting compound: (6Z,9Z,12Z,15Z,18Z)-Tetracosapentaenoyl-CoA => (2E,6Z,9Z,12Z,15Z,18Z)-Tetracosahexaenoyl-CoA. (6Z,9Z,12Z,15Z,18Z)-Tetracosapentaenoyl-CoA + Oxygen <=> (2E,6Z,9Z,12Z,15Z,18Z)-Tetracosahexaenoyl-CoA + Hydrogen peroxide (R07950, EC 1.3.3.6). Catalysed by acyl-CoA oxidase: ACOX3, ACOX1.
6. (2E,6Z,9Z,12Z,15Z,18Z)-Tetracosahexaenoyl-CoA => (3R,6Z,9Z,12Z,15Z,18Z)-3-Hydroxytetracosapentaenoyl-CoA. (3R,6Z,9Z,12Z,15Z,18Z)-3-Hydroxytetracosapentaenoyl-CoA <=> (2E,6Z,9Z,12Z,15Z,18Z)-Tetracosahexaenoyl-CoA + H2O (R07951, EC 4.2.1.119). Catalysed by (3R)-3-hydroxyacyl-CoA dehydrogenase / 3a,7a,12a-trihydroxy-5b-cholest-24-enoyl-CoA hydratase / enoyl-CoA hydratase 2: HSD17B4.
7. (3R,6Z,9Z,12Z,15Z,18Z)-3-Hydroxytetracosapentaenoyl-CoA => (6Z,9Z,12Z,15Z,18Z)-3-Oxotetracosapentaenoyl-CoA. (3R,6Z,9Z,12Z,15Z,18Z)-3-Hydroxytetracosapentaenoyl-CoA + NAD+ <=> (6Z,9Z,12Z,15Z,18Z)-3-Oxotetracosapentaenoyl-CoA + NADH + H+ (R07952, EC 1.1.1.-). Catalysed by (3R)-3-hydroxyacyl-CoA dehydrogenase / 3a,7a,12a-trihydroxy-5b-cholest-24-enoyl-CoA hydratase / enoyl-CoA hydratase 2: HSD17B4.
8. (6Z,9Z,12Z,15Z,18Z)-3-Oxotetracosapentaenoyl-CoA => (4Z,7Z,10Z,13Z,16Z)-Docosapentaenoyl-CoA. (4Z,7Z,10Z,13Z,16Z)-Docosapentaenoyl-CoA + Acetyl-CoA <=> CoA + (6Z,9Z,12Z,15Z,18Z)-3-Oxotetracosapentaenoyl-CoA (R07953, EC 2.3.1.16). Catalysed by acetyl-CoA acyltransferase 1: ACAA1.

Heme biosynthesis, animals and fungi, glycine => heme (module M00868, complete in this genome)
1. Glycine <=> 5-Aminolevulinate. Succinyl-CoA + Glycine <=> 5-Aminolevulinate + CoA + CO2 (R00830, EC 2.3.1.37). Catalysed by 5-aminolevulinate synthase: ALAS1 (141077485), 141101665.
2. 5-Aminolevulinate <=> Porphobilinogen. 2 5-Aminolevulinate <=> Porphobilinogen + 2 H2O (R00036, EC 4.2.1.24). Catalysed by porphobilinogen synthase: ALAD (141068249).
3. Porphobilinogen <=> Hydroxymethylbilane. 4 Porphobilinogen + H2O <=> Hydroxymethylbilane + 4 Ammonia (R00084, EC 2.5.1.61). Catalysed by hydroxymethylbilane synthase: HMBS (141082551).
4. Hydroxymethylbilane <=> Uroporphyrinogen III. Hydroxymethylbilane <=> Uroporphyrinogen III + H2O (R03165, EC 4.2.1.75). Catalysed by uroporphyrinogen-III synthase: UROS (141056110).
5. Uroporphyrinogen III <=> Coproporphyrinogen III. Uroporphyrinogen III <=> Coproporphyrinogen III + 4 CO2 (R03197, EC 4.1.1.37). Catalysed by uroporphyrinogen decarboxylase: UROD (141048647).
6. Coproporphyrinogen III <=> Protoporphyrinogen IX. Coproporphyrinogen III + Oxygen <=> Protoporphyrinogen IX + 2 CO2 + 2 H2O (R03220, EC 1.3.3.3). Catalysed by coproporphyrinogen III oxidase: CPOX (141097321).
7. Protoporphyrinogen IX <=> Protoporphyrin. Protoporphyrinogen IX + 3 Oxygen <=> Protoporphyrin + 3 Hydrogen peroxide (R03222, EC 1.3.3.4). Catalysed by protoporphyrinogen/coproporphyrinogen III oxidase: PPOX (141082877).
8. Protoporphyrin <=> Heme. Protoporphyrin + Fe2+ <=> Heme + 2 H+ (R00310, EC 4.98.1.1). Catalysed by protoporphyrin/coproporphyrin ferrochelatase: FECH (141048356).

C5 isoprenoid biosynthesis, mevalonate pathway (module M00095, complete in this genome)
1. Acetyl-CoA <=> Acetoacetyl-CoA. Reaction R00238 (ACAT2, ACAT1, ACAA2, HADHB, ACAA1), as in step 28 of module M00087.
2. Acetoacetyl-CoA + Acetyl-CoA <=> (S)-3-Hydroxy-3-methylglutaryl-CoA. (S)-3-Hydroxy-3-methylglutaryl-CoA + CoA <=> Acetyl-CoA + H2O + Acetoacetyl-CoA (R01978, EC 2.3.3.10). Catalysed by hydroxymethylglutaryl-CoA synthase: HMGCS1 (141097204).
3. (S)-3-Hydroxy-3-methylglutaryl-CoA <=> (R)-Mevalonate. (R)-Mevalonate + CoA + 2 NADP+ <=> (S)-3-Hydroxy-3-methylglutaryl-CoA + 2 NADPH + 2 H+ (R02082, EC 1.1.1.34). Catalysed by hydroxymethylglutaryl-CoA reductase (NADPH): HMGCR (141097108).
4. (R)-Mevalonate <=> (R)-5-Phosphomevalonate. ATP + (R)-Mevalonate <=> ADP + (R)-5-Phosphomevalonate (R02245, EC 2.7.1.36). Catalysed by mevalonate kinase: MVK (141096172).
5. (R)-5-Phosphomevalonate <=> (R)-5-Diphosphomevalonate. ATP + (R)-5-Phosphomevalonate <=> ADP + (R)-5-Diphosphomevalonate (R03245, EC 2.7.4.2). Catalysed by phosphomevalonate kinase: PMVK (141055701).
6. (R)-5-Diphosphomevalonate <=> Isopentenyl diphosphate. ATP + (R)-5-Diphosphomevalonate <=> ADP + Orthophosphate + Isopentenyl diphosphate + CO2 (R01121, EC 4.1.1.33). Catalysed by diphosphomevalonate decarboxylase: MVD (141058737).
7. Isopentenyl diphosphate <=> Dimethylallyl diphosphate (R01123, EC 5.3.3.2). Catalysed by isopentenyl-diphosphate Delta-isomerase: 141095567.

NAD biosynthesis, tryptophan => quinolinate => NAD (module M00912, complete in this genome)
1. L-Tryptophan <=> L-Formylkynurenine. L-Tryptophan + Oxygen <=> L-Formylkynurenine (R00678, EC 1.13.11.11, 1.13.11.52). Catalysed by tryptophan 2,3-dioxygenase: TDO2 (141091072); indoleamine 2,3-dioxygenase: IDO2 (141100264).
2. L-Formylkynurenine <=> L-Kynurenine. L-Formylkynurenine + H2O <=> Formate + L-Kynurenine (R01959, EC 3.5.1.9). Catalysed by arylformamidase: AFMID (141072600).
3. L-Kynurenine <=> 3-Hydroxy-L-kynurenine. Reaction R01960. No gene is listed for this step.
4. 3-Hydroxy-L-kynurenine <=> 3-Hydroxyanthranilate. 3-Hydroxy-L-kynurenine + H2O <=> 3-Hydroxyanthranilate + L-Alanine (R02668, EC 3.7.1.3). Catalysed by kynureninase: KYNU (141049291).
5. 3-Hydroxyanthranilate <=> 2-Amino-3-carboxymuconate semialdehyde. 3-Hydroxyanthranilate + Oxygen <=> 2-Amino-3-carboxymuconate semialdehyde (R02665, EC 1.13.11.6). Catalysed by 3-hydroxyanthranilate 3,4-dioxygenase: HAAO (141056967).
6. 2-Amino-3-carboxymuconate semialdehyde <=> Quinolinate. Quinolinate + H2O <=> 2-Amino-3-carboxymuconate semialdehyde (R04293). Non-enzymatic.
7. Quinolinate <=> Nicotinate D-ribonucleotide. Nicotinate D-ribonucleotide + Diphosphate + CO2 <=> Quinolinate + 5-Phospho-alpha-D-ribose 1-diphosphate (R03348, EC 2.4.2.19). Catalysed by nicotinate-nucleotide pyrophosphorylase (carboxylating): QPRT (141049653).
8. Nicotinate D-ribonucleotide <=> Deamino-NAD+. ATP + Nicotinate D-ribonucleotide <=> Diphosphate + Deamino-NAD+ (R03005, EC 2.7.7.1, 2.7.7.18). Catalysed by nicotinamide mononucleotide adenylyltransferase: NMNAT2 (141085770), NMNAT1 (141097660).
9. Deamino-NAD+ <=> NAD+. ATP + Deamino-NAD+ + L-Glutamine + H2O <=> AMP + Diphosphate + NAD+ + L-Glutamate (R00257, EC 6.3.5.1). Catalysed by NAD+ synthase (glutamine-hydrolysing): NADSYN1 (141046906), 141091687.

Steroid hormone biosynthesis, cholesterol => pregnenolone => progesterone (module M00107, complete in this genome)
1. Cholesterol <=> 20alpha-Hydroxycholesterol. Cholesterol + Oxygen + 2 H+ + 2 Reduced adrenal ferredoxin <=> 20alpha-Hydroxycholesterol + H2O + 2 Oxidized adrenal ferredoxin (R01454, EC 1.14.15.6). Catalysed by cholesterol monooxygenase (side-chain-cleaving): CYP11A1 (141093038).
2. 20alpha-Hydroxycholesterol <=> 20alpha,22beta-Dihydroxycholesterol. 20alpha-Hydroxycholesterol + Oxygen + 2 Reduced adrenal ferredoxin + 2 H+ <=> 20alpha,22beta-Dihydroxycholesterol + H2O + 2 Oxidized adrenal ferredoxin (R04854, EC 1.14.15.6). Catalysed by cholesterol monooxygenase (side-chain-cleaving): CYP11A1.
3. From the substrate of step 1: Cholesterol <=> 22(R)-Hydroxycholesterol. Cholesterol + Oxygen + 2 Reduced adrenal ferredoxin + 2 H+ <=> 22(R)-Hydroxycholesterol + H2O + 2 Oxidized adrenal ferredoxin (R02723, EC 1.14.15.6). Catalysed by cholesterol monooxygenase (side-chain-cleaving): CYP11A1.
4. 22(R)-Hydroxycholesterol <=> 20alpha,22beta-Dihydroxycholesterol. 22(R)-Hydroxycholesterol + Oxygen + 2 Reduced adrenal ferredoxin + 2 H+ <=> 20alpha,22beta-Dihydroxycholesterol + H2O + 2 Oxidized adrenal ferredoxin (R04855, EC 1.14.15.6). Catalysed by cholesterol monooxygenase (side-chain-cleaving): CYP11A1.
5. 20alpha,22beta-Dihydroxycholesterol <=> Pregnenolone. 20alpha,22beta-Dihydroxycholesterol + Oxygen + 2 Reduced adrenal ferredoxin + 2 H+ <=> 4-Methylpentanal + Pregnenolone + 2 H2O + 2 Oxidized adrenal ferredoxin (R03933, EC 1.14.15.6). Catalysed by cholesterol monooxygenase (side-chain-cleaving): CYP11A1.
6. Pregnenolone <=> Progesterone. Pregnenolone + NAD+ <=> Progesterone + NADH + H+ (R02216, EC 1.1.1.145, 5.3.3.1). Catalysed by 3beta-hydroxy-Delta5-steroid dehydrogenase / steroid Delta-isomerase: 141091417.

C19/C18-Steroid hormone biosynthesis, pregnenolone => androstenedione => estrone (module M00110, complete in this genome)
1. Pregnenolone <=> 17alpha-Hydroxypregnenolone. Pregnenolone + [Reduced NADPH---hemoprotein reductase] + Oxygen <=> 17alpha-Hydroxypregnenolone + [Oxidized NADPH---hemoprotein reductase] + H2O (R03783, EC 1.14.14.19). Catalysed by steroid 17alpha-monooxygenase / 17alpha-hydroxyprogesterone deacetylase: CYP17A1 (141059675).
2. 17alpha-Hydroxypregnenolone <=> Dehydroepiandrosterone. 17alpha-Hydroxypregnenolone + [Reduced NADPH---hemoprotein reductase] + Oxygen <=> Dehydroepiandrosterone + Acetate + [Oxidized NADPH---hemoprotein reductase] + H2O (R08517, EC 1.14.14.32). Catalysed by steroid 17alpha-monooxygenase / 17alpha-hydroxyprogesterone deacetylase: CYP17A1.
3. Dehydroepiandrosterone <=> Androstenedione. Dehydroepiandrosterone + NAD+ <=> Androstenedione + NADH + H+ (R01837, EC 1.1.1.145, 5.3.3.1). Catalysed by 3beta-hydroxy-Delta5-steroid dehydrogenase / steroid Delta-isomerase: 141091417.
4. Androstenedione <=> 19-Hydroxyandrost-4-ene-3,17-dione. Androstenedione + [Reduced NADPH---hemoprotein reductase] + Oxygen <=> 19-Hydroxyandrost-4-ene-3,17-dione + [Oxidized NADPH---hemoprotein reductase] + H2O (R01840, EC 1.14.14.14). Catalysed by aromatase: CYP19A1 (141084046).
5. 19-Hydroxyandrost-4-ene-3,17-dione <=> 19-Oxoandrost-4-ene-3,17-dione. 19-Hydroxyandrost-4-ene-3,17-dione + [Reduced NADPH---hemoprotein reductase] + Oxygen <=> 19-Oxoandrost-4-ene-3,17-dione + [Oxidized NADPH---hemoprotein reductase] + 2 H2O (R04759, EC 1.14.14.14). Catalysed by aromatase: CYP19A1.
6. 19-Oxoandrost-4-ene-3,17-dione <=> Estrone. 19-Oxoandrost-4-ene-3,17-dione + Oxygen + [Reduced NADPH---hemoprotein reductase] <=> Estrone + Formate + [Oxidized NADPH---hemoprotein reductase] + H2O (R02351, EC 1.14.14.14). Catalysed by aromatase: CYP19A1.

Pyrimidine degradation, uracil => beta-alanine, thymine => 3-aminoisobutanoate (module M00046, complete in this genome)
1. Uracil <=> 5,6-Dihydrouracil. 5,6-Dihydrouracil + NADP+ <=> Uracil + NADPH + H+ (R00978, EC 1.3.1.2). Catalysed by dihydropyrimidine dehydrogenase (NADP+): DPYD (141085824).
2. 5,6-Dihydrouracil <=> 3-Ureidopropionate. 5,6-Dihydrouracil + H2O <=> 3-Ureidopropionate (R02269, EC 3.5.2.2). Catalysed by dihydropyrimidinase: DPYS (141101226).
3. 3-Ureidopropionate <=> beta-Alanine. 3-Ureidopropionate + H2O <=> beta-Alanine + CO2 + Ammonia (R00905, EC 3.5.1.6). Catalysed by beta-ureidopropionase: UPB1 (141076343).
4. New starting compound: Thymine <=> (R)-5,6-Dihydrothymine. (R)-5,6-Dihydrothymine + NADP+ <=> Thymine + NADPH + H+ (R01415, EC 1.3.1.2). Catalysed by dihydropyrimidine dehydrogenase (NADP+): DPYD.
5. (R)-5,6-Dihydrothymine <=> (R)-3-Ureidoisobutyrate. (R)-5,6-Dihydrothymine + H2O <=> (R)-3-Ureidoisobutyrate (R03055, EC 3.5.2.2). Catalysed by dihydropyrimidinase: DPYS.
6. (R)-3-Ureidoisobutyrate <=> (R)-3-Amino-2-methylpropanoate. (R)-3-Ureidoisobutyrate + H2O <=> (R)-3-Amino-2-methylpropanoate + CO2 + Ammonia (R04666, EC 3.5.1.6). Catalysed by beta-ureidopropionase: UPB1.

O-glycan biosynthesis, mucin type core (module M00056, complete in this genome)
1. [Protein]-L-serine + UDP-N-acetyl-D-galactosamine <=> Tn antigen. UDP-N-acetyl-D-galactosamine + [Protein]-L-serine <=> UDP + Tn antigen (R05907, EC 2.4.1.41). Catalysed by polypeptide N-acetylgalactosaminyltransferase: 141049001, GALNT13 (141049325), GALNT5 (141049331), 141049372, 141049373, GALNT15 (141053692), GALNT16 (141055545), GALNT14 (141060085), GALNT9 (141069459), GALNT10 (141083558), GALNT17 (141088830), GALNT6 (141091266), GALNTL6 (141091693), GALNT7 (141091703), GALNT18 (141092327), GALNT11 (141095525), GALNT1 (141099739), GALNT12 (141099755), GALNT4 (141099756).
2. Tn antigen <=> Thomsen-Friedenreich antigen. UDP-D-galactose + Tn antigen <=> UDP + Thomsen-Friedenreich antigen (R05908, EC 2.4.1.122). Catalysed by glycoprotein-N-acetylgalactosamine 3-beta-galactosyltransferase: 141091294, 141091296, 141091376, 141095771; C1GALT1-specific chaperone 1: C1GALT1C1 (141050904).
3. Thomsen-Friedenreich antigen <=> (Gal)1 (GalNAc)1 (GlcNAc)1 (Ser/Thr)1. UDP-N-acetyl-D-glucosamine + Thomsen-Friedenreich antigen <=> UDP + G00025 (R05912, EC 2.4.1.102). Catalysed by beta-1,3-galactosyl-O-glycosyl-glycoprotein beta-1,6-N-acetylglucosaminyltransferase: GCNT1 (141048318); N-acetylglucosaminyltransferase 3, mucin type: 141098916, 141098997; beta-1,6-N-acetylglucosaminyltransferase 4: GCNT4 (141097106).
4. From the product of step 1: Tn antigen <=> (GalNAc)1 (GlcNAc)1 (Ser/Thr)1. UDP-N-acetyl-D-glucosamine + Tn antigen <=> UDP + G00028 (R05909, EC 2.4.1.147). Catalysed by acetylgalactosaminyl-O-glycosyl-glycoprotein beta-1,3-N-acetylglucosaminyltransferase: 141050964.
5. (GalNAc)1 (GlcNAc)1 (Ser/Thr)1 <=> (GalNAc)1 (GlcNAc)2 (Ser/Thr)1. UDP-N-acetyl-D-glucosamine + G00028 <=> UDP + G00029 (R05915, EC 2.4.1.148). Catalysed by N-acetylglucosaminyltransferase 3, mucin type: 141098916, 141098997.
6. From the product of step 1: Tn antigen <=> (GalNAc)1 (GlcNAc)1 (Ser/Thr)1. UDP-N-acetyl-D-glucosamine + Tn antigen <=> UDP + G00031 (R05910, EC 2.4.1.102). Catalysed by beta-1,3-galactosyl-O-glycosyl-glycoprotein beta-1,6-N-acetylglucosaminyltransferase: GCNT1.

Tryptophan metabolism, tryptophan => kynurenine => 2-aminomuconate (module M00038, complete in this genome)
1. L-Tryptophan <=> L-Formylkynurenine. Reaction R00678 (TDO2, IDO2), as in step 1 of module M00912.
2. L-Formylkynurenine <=> L-Kynurenine. Reaction R01959 (AFMID), as in step 2 of module M00912.
3. L-Kynurenine <=> 3-Hydroxy-L-kynurenine. Reaction R01960. No gene is listed for this step.
4. 3-Hydroxy-L-kynurenine <=> 3-Hydroxyanthranilate. Reaction R02668 (KYNU), as in step 4 of module M00912.
5. 3-Hydroxyanthranilate <=> 2-Amino-3-carboxymuconate semialdehyde. Reaction R02665 (HAAO), as in step 5 of module M00912.
6. 2-Amino-3-carboxymuconate semialdehyde <=> 2-Aminomuconate semialdehyde. 2-Amino-3-carboxymuconate semialdehyde <=> 2-Aminomuconate semialdehyde + CO2 (R04323, EC 4.1.1.45). Catalysed by aminocarboxymuconate-semialdehyde decarboxylase: ACMSD (141049272).
7. 2-Aminomuconate semialdehyde <=> 2-Aminomuconate. 2-Aminomuconate semialdehyde + NAD+ + H2O <=> 2-Aminomuconate + H+ + NADH (R03889, EC 1.2.1.32). Catalysed by aminomuconate-semialdehyde dehydrogenase: ALDH8A1 (141089442).

Tyrosine degradation, tyrosine => homogentisate (module M00044, complete in this genome)
1. L-Tyrosine <=> 3-(4-Hydroxyphenyl)pyruvate. L-Tyrosine + 2-Oxoglutarate <=> 3-(4-Hydroxyphenyl)pyruvate + L-Glutamate (R00734, EC 2.6.1.1, 2.6.1.5). Catalysed by tyrosine aminotransferase: TAT; aspartate aminotransferase, cytoplasmic: GOT1 (141056131), 141060779; aspartate aminotransferase, mitochondrial: GOT2 (141077423). Alternatively: L-Tyrosine + H2O + Oxygen <=> 3-(4-Hydroxyphenyl)pyruvate + Ammonia + Hydrogen peroxide (R00729, EC 1.4.3.2). Catalysed by L-amino-acid oxidase: IL4I1 (141097948).
2. 3-(4-Hydroxyphenyl)pyruvate <=> Homogentisate. 3-(4-Hydroxyphenyl)pyruvate + Oxygen <=> Homogentisate + CO2 (R02521, EC 1.13.11.27). Catalysed by 4-hydroxyphenylpyruvate dioxygenase: HPD (141098327).
3. Homogentisate <=> 4-Maleylacetoacetate. Homogentisate + Oxygen <=> 4-Maleylacetoacetate (R02519, EC 1.13.11.5). Catalysed by homogentisate 1,2-dioxygenase: HGD (141091428).
4. 4-Maleylacetoacetate <=> 4-Fumarylacetoacetate (R03181, EC 5.2.1.2). Catalysed by maleylacetoacetate isomerase: GSTZ1 (141099250).
5. 4-Fumarylacetoacetate <=> Acetoacetate + Fumarate. Acetoacetate + Fumarate <=> 4-Fumarylacetoacetate + H2O (R01364, EC 3.7.1.2). Catalysed by fumarylacetoacetase: FAH (141084335).

beta-Oxidation, peroxisome, tri/dihydroxycholestanoyl-CoA => choloyl/chenodeoxycholoyl-CoA (module M00862, complete in this genome)
1. (25S)-3alpha,7alpha,12alpha-Trihydroxy-5beta-cholestan-26-oyl-CoA <=> (24E)-3alpha,7alpha,12alpha-Trihydroxy-5beta-cholest-24-enoyl-CoA. (25S)-3alpha,7alpha,12alpha-Trihydroxy-5beta-cholestan-26-oyl-CoA + Acceptor <=> (24E)-3alpha,7alpha,12alpha-Trihydroxy-5beta-cholest-24-enoyl-CoA + Reduced acceptor (R08735, EC 1.17.99.3). Catalysed by 3alpha,7alpha,12alpha-trihydroxy-5beta-cholestanoyl-CoA 24-hydroxylase: 141088197, 141088198.
2. (24E)-3alpha,7alpha,12alpha-Trihydroxy-5beta-cholest-24-enoyl-CoA <=> (24R,25R)-3alpha,7alpha,12alpha,24-Tetrahydroxy-5beta-cholestanoyl-CoA. (24R,25R)-3alpha,7alpha,12alpha,24-Tetrahydroxy-5beta-cholestanoyl-CoA <=> (24E)-3alpha,7alpha,12alpha-Trihydroxy-5beta-cholest-24-enoyl-CoA + H2O (R04813, EC 4.2.1.107). Catalysed by (3R)-3-hydroxyacyl-CoA dehydrogenase / 3a,7a,12a-trihydroxy-5b-cholest-24-enoyl-CoA hydratase / enoyl-CoA hydratase 2: HSD17B4.
3. (24R,25R)-3alpha,7alpha,12alpha,24-Tetrahydroxy-5beta-cholestanoyl-CoA <=> 3alpha,7alpha,12alpha-Trihydroxy-5beta-24-oxocholestanoyl-CoA. (24R,25R)-3alpha,7alpha,12alpha,24-Tetrahydroxy-5beta-cholestanoyl-CoA + NAD+ <=> 3alpha,7alpha,12alpha-Trihydroxy-5beta-24-oxocholestanoyl-CoA + NADH + H+ (R04812, EC 1.1.1.-). Catalysed by (3R)-3-hydroxyacyl-CoA dehydrogenase / 3a,7a,12a-trihydroxy-5b-cholest-24-enoyl-CoA hydratase / enoyl-CoA hydratase 2: HSD17B4.
4. 3alpha,7alpha,12alpha-Trihydroxy-5beta-24-oxocholestanoyl-CoA <=> Choloyl-CoA. Reaction R03719. No gene is listed for this step.
5. New starting compound: (25S)-3alpha,7alpha-Dihydroxy-5beta-cholestanoyl-CoA <=> (24E)-3alpha,7alpha-Dihydroxy-5beta-cholest-24-enoyl-CoA. (25S)-3alpha,7alpha-Dihydroxy-5beta-cholestanoyl-CoA + Acceptor <=> (24E)-3alpha,7alpha-Dihydroxy-5beta-cholest-24-enoyl-CoA + Reduced acceptor (R08740, EC 1.17.99.3). Catalysed by 3alpha,7alpha,12alpha-trihydroxy-5beta-cholestanoyl-CoA 24-hydroxylase: 141088197, 141088198.
6. (24E)-3alpha,7alpha-Dihydroxy-5beta-cholest-24-enoyl-CoA <=> (24R,25R)-3alpha,7alpha,24-Trihydroxy-5beta-cholestanoyl-CoA. (24E)-3alpha,7alpha-Dihydroxy-5beta-cholest-24-enoyl-CoA + H2O <=> (24R,25R)-3alpha,7alpha,24-Trihydroxy-5beta-cholestanoyl-CoA (R04809, EC 4.2.1.107). Catalysed by (3R)-3-hydroxyacyl-CoA dehydrogenase / 3a,7a,12a-trihydroxy-5b-cholest-24-enoyl-CoA hydratase / enoyl-CoA hydratase 2: HSD17B4.
7. (24R,25R)-3alpha,7alpha,24-Trihydroxy-5beta-cholestanoyl-CoA <=> 3alpha,7alpha-Dihydroxy-5beta-24-oxocholestanoyl-CoA. (24R,25R)-3alpha,7alpha,24-Trihydroxy-5beta-cholestanoyl-CoA + NAD+ <=> 3alpha,7alpha-Dihydroxy-5beta-24-oxocholestanoyl-CoA + NADH + H+ (R04810, EC 1.1.1.-). Catalysed by (3R)-3-hydroxyacyl-CoA dehydrogenase / 3a,7a,12a-trihydroxy-5b-cholest-24-enoyl-CoA hydratase / enoyl-CoA hydratase 2: HSD17B4.
8. 3alpha,7alpha-Dihydroxy-5beta-24-oxocholestanoyl-CoA <=> Chenodeoxycholoyl-CoA. Reaction R04811. No gene is listed for this step.

CMP-Neu5Ac/Neu5Gc biosynthesis, animals, UDP-GlcNAc => CMP-Neu5Ac => CMP-Neu5Gc (module M00955, complete in this genome)
1. UDP-N-acetyl-alpha-D-glucosamine <=> N-Acetyl-D-mannosamine. UDP-N-acetyl-alpha-D-glucosamine + H2O <=> N-Acetyl-D-mannosamine + UDP (R00414, EC 3.2.1.183). Catalysed by bifunctional UDP-N-acetylglucosamine 2-epimerase / N-acetylmannosamine kinase: GNE (141052418).
2. N-Acetyl-D-mannosamine <=> N-Acetyl-D-mannosamine 6-phosphate. ATP + N-Acetyl-D-mannosamine <=> ADP + N-Acetyl-D-mannosamine 6-phosphate (R02705, EC 2.7.1.60). Catalysed by bifunctional UDP-N-acetylglucosamine 2-epimerase / N-acetylmannosamine kinase: GNE.
3. N-Acetyl-D-mannosamine 6-phosphate <=> N-Acetylneuraminate 9-phosphate. N-Acetylneuraminate 9-phosphate + Orthophosphate <=> N-Acetyl-D-mannosamine 6-phosphate + Phosphoenolpyruvate + H2O (R04435, EC 2.5.1.56, 2.5.1.57). Catalysed by sialic acid synthase: NANS (141052420).
4. N-Acetylneuraminate 9-phosphate <=> N-Acetylneuraminate. N-Acetylneuraminate 9-phosphate + H2O <=> N-Acetylneuraminate + Orthophosphate (R01805, EC 3.1.3.29). Catalysed by N-acylneuraminate-9-phosphatase: NANP (141063451).
5. N-Acetylneuraminate <=> CMP-N-acetylneuraminate. CTP + N-Acetylneuraminate <=> Diphosphate + CMP-N-acetylneuraminate (R01117, EC 2.7.7.43). Catalysed by N-acylneuraminate/3-deoxy-D-glycero-D-galacto-nononate cytidylyltransferase: CMAS (141074965), 141074967.
6. CMP-N-acetylneuraminate <=> CMP-N-glycoloylneuraminate. CMP-N-acetylneuraminate + 2 Ferrocytochrome b5 + Oxygen + 2 H+ <=> CMP-N-glycoloylneuraminate + 2 Ferricytochrome b5 + H2O (R01115, EC 1.14.18.2). Catalysed by CMP-N-acetylneuraminate monooxygenase: 141082037.

C19-Steroid hormone biosynthesis, pregnenolone => testosterone => dihydrotestosterone (module M00976, complete in this genome)
1. Pregnenolone <=> 17alpha-Hydroxypregnenolone. Reaction R03783 (CYP17A1), as in step 1 of module M00110.
2. 17alpha-Hydroxypregnenolone <=> Dehydroepiandrosterone. Reaction R08517 (CYP17A1), as in step 2 of module M00110.
3. Dehydroepiandrosterone <=> Androstenedione. Reaction R01837 (141091417), as in step 3 of module M00110.
4. Androstenedione <=> Testosterone. Testosterone + NAD+ <=> Androstenedione + NADH + H+ (R01836, EC 1.1.1.239). Catalysed by 17beta-estradiol 17-dehydrogenase / 3alpha(17beta)-hydroxysteroid dehydrogenase (NAD+): HSD17B2 (141097690); 17beta-estradiol 17-dehydrogenase / all-trans-retinol dehydrogenase (NAD+) / 3alpha(17beta)-hydroxysteroid dehydrogenase (NAD+): 141091335; 17beta-estradiol 17-dehydrogenase / 3alpha(17beta)-hydroxysteroid dehydrogenase (NAD+) / 3-oxoacyl-[acyl-carrier protein] reductase alpha subunit: HSD17B8 (141073848). Alternatively: Testosterone + NADP+ <=> Androstenedione + NADPH + H+ (R01838, EC 1.1.1.64). Catalysed by testosterone 17beta-dehydrogenase (NADP+): HSD17B3 (141049475).
5. Testosterone <=> Dihydrotestosterone. Dihydrotestosterone + NADP+ <=> Testosterone + NADPH + H+ (R02497, EC 1.3.1.22). Catalysed by 3-oxo-5-alpha-steroid 4-dehydrogenase 2: SRD5A2 (141049020); 3-oxo-5-alpha-steroid 4-dehydrogenase 3 / polyprenol reductase: SRD5A3 (141096766).

Urea cycle (module M00029, complete in this genome)
1. Ammonia <=> Carbamoyl phosphate. 2 ATP + Ammonia + CO2 + H2O <=> 2 ADP + Orthophosphate + Carbamoyl phosphate (R00149, EC 6.3.4.16). Catalysed by carbamoyl-phosphate synthase (ammonia): CPS1 (141056759).
2. Carbamoyl phosphate + L-Ornithine <=> L-Citrulline. Carbamoyl phosphate + L-Ornithine <=> Orthophosphate + L-Citrulline (R01398, EC 2.1.3.3). Catalysed by ornithine carbamoyltransferase: OTC (141080647).
3. L-Citrulline + L-Aspartate <=> N-(L-Arginino)succinate. ATP + L-Citrulline + L-Aspartate <=> AMP + Diphosphate + N-(L-Arginino)succinate (R01954, EC 6.3.4.5). Catalysed by argininosuccinate synthase: ASS1 (141059800).
4. N-(L-Arginino)succinate <=> L-Arginine + Fumarate. N-(L-Arginino)succinate <=> Fumarate + L-Arginine (R01086, EC 4.3.2.1). Catalysed by argininosuccinate lyase: ASL (141069408).
5. L-Arginine <=> L-Ornithine + Urea. L-Arginine + H2O <=> L-Ornithine + Urea (R00551, EC 3.5.3.1). Catalysed by arginase: ARG2 (141082825), ARG1 (141089421).

Guanine ribonucleotide biosynthesis, IMP => GDP,GTP (module M00050, complete in this genome)
1. IMP <=> Xanthosine 5'-phosphate. IMP + NAD+ + H2O <=> Xanthosine 5'-phosphate + NADH + H+ (R01130, EC 1.1.1.205). Catalysed by IMP dehydrogenase: 141085917, IMPDH2 (141088869), IMPDH1 (141092910).
2. Xanthosine 5'-phosphate <=> GMP. ATP + Xanthosine 5'-phosphate + Ammonia <=> AMP + Diphosphate + GMP (R01230, EC 6.3.5.2). Catalysed by GMP synthase (glutamine-hydrolysing): GMPS (141092661). Alternatively: ATP + Xanthosine 5'-phosphate + L-Glutamine + H2O <=> AMP + Diphosphate + GMP + L-Glutamate (R01231, EC 6.3.5.2). Catalysed by GMP synthase (glutamine-hydrolysing): GMPS.
3. GMP <=> GDP. ATP + GMP <=> ADP + GDP (R00332, EC 2.7.4.8). Catalysed by guanylate kinase: GUK1 (141073669).
4. GDP <=> GTP. ATP + GDP <=> ADP + GTP (R00330, EC 2.7.4.6). Catalysed by nucleoside-diphosphate kinase: 141050766, NME3, NME4, NME7, NME6; adenylate/nucleoside-diphosphate kinase: AK9.

Pyrimidine ribonucleotide biosynthesis, UMP => UDP/UTP,CDP/CTP (module M00052, complete in this genome)
1. UMP <=> UDP. ATP + UMP <=> ADP + UDP (R00158, EC 2.7.4.14). Catalysed by UMP-CMP kinase: CMPK1 (141048611).
2. UDP <=> UTP. ATP + UDP <=> ADP + UTP (R00156, EC 2.7.4.6). Catalysed by nucleoside-diphosphate kinase: 141050766, NME3, NME4, NME7, NME6; adenylate/nucleoside-diphosphate kinase: AK9.
3. UTP <=> CTP. ATP + UTP + Ammonia <=> ADP + Orthophosphate + CTP (R00571, EC 6.3.4.2). Catalysed by CTP synthase: CTPS1 (141077023), CTPS2 (141079102). Alternatively: ATP + UTP + L-Glutamine + H2O <=> ADP + Orthophosphate + CTP + L-Glutamate (R00573, EC 6.3.4.2). Catalysed by CTP synthase: CTPS1, CTPS2.
4. CTP <=> CDP. ATP + CDP <=> ADP + CTP (R00570, EC 2.7.4.6). Catalysed by nucleoside-diphosphate kinase: 141050766, NME3, NME4, NME7, NME6; adenylate/nucleoside-diphosphate kinase: AK9.

Pentose phosphate pathway, oxidative phase, glucose-6P => ribulose-5P (module M00006, complete in this genome)
1. beta-D-Glucose 6-phosphate <=> D-Glucono-1,5-lactone 6-phosphate. beta-D-Glucose 6-phosphate + NADP+ <=> D-Glucono-1,5-lactone 6-phosphate + NADPH + H+ (R02736, EC 1.1.1.363, 1.1.1.49). Catalysed by glucose-6-phosphate 1-dehydrogenase: G6PD (141101680); hexose-6-phosphate dehydrogenase: H6PD (141097875). Alternatively: beta-D-Glucose 6-phosphate + NAD+ <=> D-Glucono-1,5-lactone 6-phosphate + NADH + H+ (R10907, EC 1.1.1.363). Catalysed by glucose-6-phosphate 1-dehydrogenase: G6PD.
2. D-Glucono-1,5-lactone 6-phosphate <=> 6-Phospho-D-gluconate. D-Glucono-1,5-lactone 6-phosphate + H2O <=> 6-Phospho-D-gluconate (R02035, EC 3.1.1.31). Catalysed by 6-phosphogluconolactonase: PGLS (141100318); hexose-6-phosphate dehydrogenase: H6PD.
3. 6-Phospho-D-gluconate <=> D-Ribulose 5-phosphate. 6-Phospho-D-gluconate + NADP+ <=> D-Ribulose 5-phosphate + CO2 + NADPH + H+ (R01528, EC 1.1.1.44). Catalysed by 6-phosphogluconate dehydrogenase: 141097665. Alternatively: 6-Phospho-D-gluconate + NAD+ <=> D-Ribulose 5-phosphate + CO2 + NADH + H+ (R10221, EC 1.1.1.343). Catalysed by 6-phosphogluconate dehydrogenase: 141097665.

Coenzyme A biosynthesis, pantothenate => CoA (module M00120, complete in this genome)
1. Pantothenate <=> D-4'-Phosphopantothenate. ATP + Pantothenate <=> ADP + D-4'-Phosphopantothenate (R03018, EC 2.7.1.33). Catalysed by type II pantothenate kinase: PANK3 (141087887), PANK1 (141098261), 141098756.
2. D-4'-Phosphopantothenate <=> (R)-4'-Phosphopantothenoyl-L-cysteine. ATP + D-4'-Phosphopantothenate + L-Cysteine <=> AMP + Diphosphate + (R)-4'-Phosphopantothenoyl-L-cysteine (R04230, EC 6.3.2.51). Catalysed by phosphopantothenate---cysteine ligase (ATP): PPCS (141097966).
3. (R)-4'-Phosphopantothenoyl-L-cysteine <=> Pantetheine 4'-phosphate. (R)-4'-Phosphopantothenoyl-L-cysteine <=> Pantetheine 4'-phosphate + CO2 (R03269, EC 4.1.1.36). Catalysed by phosphopantothenoylcysteine decarboxylase: PPCDC (141093106).
4. Pantetheine 4'-phosphate <=> Dephospho-CoA. ATP + Pantetheine 4'-phosphate <=> Diphosphate + Dephospho-CoA (R03035, EC 2.7.7.3). Catalysed by phosphopantetheine adenylyltransferase / dephospho-CoA kinase: COASY (141086366).
5. Dephospho-CoA <=> CoA. ATP + Dephospho-CoA <=> ADP + CoA (R00130, EC 2.7.1.24). Catalysed by phosphopantetheine adenylyltransferase / dephospho-CoA kinase: COASY.

Sphingosine biosynthesis (module M00099, complete in this genome)
1. Palmitoyl-CoA <=> 3-Dehydrosphinganine. Palmitoyl-CoA + L-Serine <=> 3-Dehydrosphinganine + CoA + CO2 (R01281, EC 2.3.1.50). Catalysed by serine palmitoyltransferase: 141057280, 141057281, SPTLC1 (141089069), SPTLC2 (141099105).
2. 3-Dehydrosphinganine <=> Sphinganine. Sphinganine + NADP+ <=> 3-Dehydrosphinganine + NADPH + H+ (R02978, EC 1.1.1.102). Catalysed by 3-dehydrosphinganine reductase: KDSR (141052862).
3. Sphinganine <=> Dihydroceramide. Acyl-CoA + Sphinganine <=> CoA + Dihydroceramide (R06517, EC 2.3.1.291, 2.3.1.297, 2.3.1.298, 2.3.1.299). Catalysed by sphingoid base N-stearoyltransferase: CERS1 (141058900); sphingoid base N-palmitoyltransferase: CERS6 (141049380), CERS5 (141049562); very-long-chain ceramide synthase: CERS2 (141083040); very-long-chain ceramide synthase / ultra-long-chain ceramide synthase: CERS3 (141084238).
4. Dihydroceramide <=> N-Acylsphingosine. Dihydroceramide + 2 Ferrocytochrome b5 + Oxygen + 2 H+ <=> N-Acylsphingosine + 2 Ferricytochrome b5 + 2 H2O (R06519, EC 1.14.19.17). Catalysed by sphingolipid 4-desaturase/C4-monooxygenase: 141052147, DEGS1 (141060114), DEGS2 (141092084).
5. N-Acylsphingosine <=> Sphingosine. N-Acylsphingosine + H2O <=> Fatty acid + Sphingosine (R01494, EC 3.5.1.23). Catalysed by alkaline ceramidase: ACER2 (141047577), ACER1 (141048539); acid ceramidase: ASAH1 (141096808); neutral ceramidase: ASAH2 (141051324).

Molybdenum cofactor biosynthesis, GTP => molybdenum cofactor (module M00880, complete in this genome)
1. GTP <=> (8S)-3',8-Cyclo-7,8-dihydroguanosine 5'-triphosphate. GTP + S-Adenosyl-L-methionine + Reduced acceptor <=> (8S)-3',8-Cyclo-7,8-dihydroguanosine 5'-triphosphate + 5'-Deoxyadenosine + L-Methionine + Acceptor (R09394, EC 4.1.99.22). Catalysed by GTP 3',8-cyclase / cyclic pyranopterin monophosphate synthase: MOCS1 (141060037).
2. (8S)-3',8-Cyclo-7,8-dihydroguanosine 5'-triphosphate <=> Precursor Z. (8S)-3',8-Cyclo-7,8-dihydroguanosine 5'-triphosphate + H2O <=> Precursor Z + Diphosphate (R11372, EC 4.6.1.17). Catalysed by GTP 3',8-cyclase / cyclic pyranopterin monophosphate synthase: MOCS1.
3. Precursor Z <=> Molybdopterin. Precursor Z + 2 Thiocarboxy-[sulfur-carrier protein] <=> Molybdopterin + 2 Sulfur-carrier protein (R09395, EC 2.8.1.12). Catalysed by molybdopterin synthase catalytic subunit: 141096678.
4. Molybdopterin <=> Adenylated molybdopterin. ATP + Molybdopterin <=> Diphosphate + Adenylated molybdopterin (R09726, EC 2.7.7.75). Catalysed by gephyrin: GPHN (141054171).
5. Adenylated molybdopterin <=> Molybdoenzyme molybdenum cofactor. Adenylated molybdopterin + Molybdate <=> Molybdoenzyme molybdenum cofactor + AMP + H2O (R09735, EC 2.10.1.1). Catalysed by gephyrin: GPHN.

Pyrimidine deoxyribonucleotide biosynthesis, UDP => dTTP (module M00938, complete in this genome)
1. UDP <=> dUDP. Reaction R02018 (RRM1, RRM2, RRM2B), as in step 7 of module M00053.
2. dUDP <=> dUTP. Reaction R02331 (141050766, NME3, NME4, NME7, NME6, AK9), as in step 8 of module M00053.
3. dUTP <=> dUMP. Reaction R02100. No gene is listed for this step.
4. dUMP <=> dTMP. dUMP + 5,10-Methylenetetrahydrofolate <=> Dihydrofolate + dTMP (R02101, EC 2.1.1.45). Catalysed by thymidylate synthase: TYMS (141053803).
5. dTMP <=> dTDP. ATP + dTMP <=> ADP + dTDP (R02094, EC 2.7.4.9). Catalysed by dTMP kinase: DTYMK (141095266).
6. dTDP <=> dTTP. ATP + dTDP <=> ADP + dTTP (R02093, EC 2.7.4.6). Catalysed by nucleoside-diphosphate kinase: 141050766, NME3, NME4, NME7, NME6; adenylate/nucleoside-diphosphate kinase: AK9.

C21-Steroid hormone biosynthesis, progesterone => cortisol/cortisone (module M00109, complete in this genome)
1. Progesterone <=> 17alpha-Hydroxyprogesterone. Progesterone + [Reduced NADPH---hemoprotein reductase] + Oxygen <=> 17alpha-Hydroxyprogesterone + [Oxidized NADPH---hemoprotein reductase] + H2O (R02211, EC 1.14.14.19). Catalysed by steroid 17alpha-monooxygenase / 17alpha-hydroxyprogesterone deacetylase: CYP17A1.
2. 17alpha-Hydroxyprogesterone <=> 11-Deoxycortisol. 17alpha-Hydroxyprogesterone + [Reduced NADPH---hemoprotein reductase] + Oxygen <=> 11-Deoxycortisol + [Oxidized NADPH---hemoprotein reductase] + H2O (R03326, EC 1.14.14.16). Catalysed by steroid 21-monooxygenase: CYP21A2 (141051742).
3. 11-Deoxycortisol <=> Cortisol. 11-Deoxycortisol + 2 Reduced ferredoxin + Oxygen + 2 H+ <=> Cortisol + 2 Oxidized ferredoxin + H2O (R02843, EC 1.14.15.4). Catalysed by steroid 11beta-monooxygenase: 141060323.
4. Cortisol <=> Cortisone. Cortisol + NAD+ <=> Cortisone + NADH + H+ (R02834, EC 1.1.1.-). Catalysed by corticosteroid 11-beta-dehydrogenase isozyme 2: HSD11B2 (141089709).

Thyroid hormone biosynthesis, tyrosine => triiodothyronine/thyroxine (module M00043, complete in this genome)
1. L-Tyrosine <=> 3-Iodo-L-tyrosine. Hydroiodic acid + 3-Iodo-L-tyrosine <=> Iodine + L-Tyrosine (R03539, EC 1.11.1.8). Catalysed by thyroid peroxidase: TPO (141091193).
2. 3-Iodo-L-tyrosine <=> 3,5-Diiodo-L-tyrosine. Hydroiodic acid + 3,5-Diiodo-L-tyrosine <=> 3-Iodo-L-tyrosine + Iodine (R03973, EC 1.11.1.8). Catalysed by thyroid peroxidase: TPO.
3. 3,5-Diiodo-L-tyrosine <=> Triiodothyronine. 3-Iodo-L-tyrosine + 3,5-Diiodo-L-tyrosine + Hydrogen peroxide <=> Triiodothyronine + Dehydroalanine + 2 H2O (R03953, EC 1.11.1.8). Catalysed by thyroid peroxidase: TPO.
